Path2Models BMID000000142363: Streptomycin biosynthesis
Organism: Shewanella baltica OS117
7 reactions and 11 genes.
The model assigns no subsystems; reactions are grouped by the KEGG pathway of their KEGG reaction, so a group may be only a fragment of its pathway. Arrows are two-way because the pipeline did not curate directions.

1. ATP:D-glucose 6-phosphotransferase, EC 2.7.1.1, 2.7.1.2
   H(+) + beta-D-glucose 6-phosphate(2-) + ADP <=> ATP + D-glucopyranose  (intracellular)
   Genes: Sbal117_1514
   KEGG R00299

2. 1D-myo-Inositol 3-phosphate phosphohydrolase, EC 3.1.3.25
   H2O + 1D-myo-inositol 3-phosphate(2-) <=> myo-inositol + phosphate  (intracellular)
   Genes: Sbal117_2535
   KEGG R01187

3. dTDP-6-deoxy-L-talose:NADP+ 4-oxidoreductase, EC 1.1.1.133, 1.1.1.134
   H(+) + dTDP-4-dehydro-6-deoxy-L-mannose(2-) + NADPH <=> NADP(+) + dTDP-6-deoxy-beta-L-mannose  (intracellular)
   Genes: Sbal117_1582 or Sbal117_3026 or Sbal117_4036
   KEGG R02776, R02777

4. dTDP-4-dehydro-6-deoxy-D-glucose 3,5-epimerase, EC 5.1.3.13
   dTDP-4-dehydro-6-deoxy-L-mannose(2-) <=> dTDP-4-dehydro-6-deoxy-alpha-D-glucose  (intracellular)
   Genes: Sbal117_3005 or Sbal117_3025
   KEGG R06514

5. dTDPglucose 4,6-hydro-lyase, EC 4.2.1.46
   H2O + dTDP-4-dehydro-6-deoxy-alpha-D-glucose <=> dTDP-alpha-D-glucose  (intracellular)
   Genes: Sbal117_3028
   KEGG R06513

6. dTTP:alpha-D-glucose-1-phosphate thymidylyltransferase, EC 2.7.7.24, 2.7.7.33
   H(+) + diphosphate(3-) + dTDP-alpha-D-glucose <=> H(+) + dTTP(3-) + alpha-D-glucose 1-phosphate(2-)  (intracellular)
   Genes: Sbal117_3006 or Sbal117_3027
   KEGG R02328

7. alpha-D-Glucose 1-phosphate 1,6-phosphomutase, EC 5.4.2.2, 5.4.2.5
   beta-D-glucose 6-phosphate(2-) <=> alpha-D-glucose 1-phosphate(2-)  (intracellular)
   Genes: Sbal117_2348
   KEGG R08639

Genes: Sbal117_1514, Sbal117_2535, Sbal117_1582, Sbal117_3026, Sbal117_4036, Sbal117_3005, Sbal117_3025, Sbal117_3028, Sbal117_3006, Sbal117_3027, Sbal117_2348